One subsystem of AGORA2 Myroides odoratimimus CCUG 10230, a genome-scale metabolic model of Myroides odoratimimus CCUG 10230, version 2.01: 6 reactions and 5 genes.
Reactions are grouped by the subsystem they have in other AGORA2 strains.

1. diaminopimelate epimerase, EC 5.1.1.7
   LL-2,6-Diaminoheptanedioate ⇌ meso-2,6-Diaminoheptanedioate  (cytoplasm)
   Genes: HMPREF9712_RS06000

2. diaminopimelate decarboxylase, EC 4.1.1.20
   meso-2,6-Diaminoheptanedioate + H+ → CO2 + L-lysine  (cytoplasm)
   Genes: HMPREF9712_RS04240

3. L-2-Amino-6-oxopimelate conversion to 2,3,4,5-Tetrahydrodipicolinate (spontaneous)
   L-2-Amino-6-oxopimelate → H2O + H+ + 2,3,4,5-Tetrahydrodipicolinate  (cytoplasm)

4. tetrahydrodipicolinate succinylase, EC 2.3.1.117
   H2O + Succinyl-CoA + 2,3,4,5-Tetrahydrodipicolinate → CoA + N-Succinyl-2-L-amino-6-oxoheptanedioate  (cytoplasm)
   Genes: HMPREF9712_RS13260

5. Saccharopine dehydrogenase NADP L glutamate forming
   H2O + NADP+ + L-saccharopinate(1-) ⇌ L-allysine + L-glutamate + H+ + NADPH  (cytoplasm)
   Genes: HMPREF9712_RS15150

6. N6-(L-1,3-Dicarboxypropyl)-L-lysine:NAD+ oxidoreductase
   H2O + NAD+ + L-saccharopinate(1-) ⇌ L-allysine + L-glutamate + H+ + NADH  (cytoplasm)
   Genes: HMPREF9712_RS17665

Subsystem: Lysine metabolism